Purine synthesis in Mycobacterium abscessus 3A 0731
Subsystem of AGORA2 Mycobacterium abscessus 3A 0731, a genome-scale metabolic model of Mycobacterium abscessus 3A 0731, version 2.01. It holds 12 reactions and 18 genes.
Reactions are grouped by the subsystem they have in other AGORA2 strains.

1. adenylsuccinate lyase, EC 4.3.2.2
   N6-(1,2-Dicarboxyethyl)-AMP <-> AMP + Fumarate  (cytoplasm)
   Genes: HJ74_RS13355
   Rhea 16856; KEGG R01083; MetaNetX MNXR95493

2. adenylosuccinate lyase, EC 4.3.2.2
   (S)-2-[5-Amino-1-(5-phospho-D-ribosyl)imidazole-4-carboxamido]succinate <-> 5-Amino-1-(5-Phospho-D-ribosyl)imidazole-4-carboxamide + Fumarate  (cytoplasm)
   Genes: HJ74_RS13355
   MetaNetX MNXR95494

3. Phosphoribosylaminoimidazolecarboxamide Formyltransferase, EC 2.1.2.3
   10-Formyltetrahydrofolate + 5-Amino-1-(5-Phospho-D-ribosyl)imidazole-4-carboxamide <-> 5-Formamido-1-(5-phospho-D-ribosyl)imidazole-4-carboxamide + 5,6,7,8-Tetrahydrofolate  (cytoplasm)
   Genes: 1001718.3.889_12.peg
   Rhea 22195; KEGG R04560; MetaNetX MNXR95639

4. IMP Cyclohydrolase, EC 2.1.2.3, 3.5.4.10
   H2O + IMP <-> 5-Formamido-1-(5-phospho-D-ribosyl)imidazole-4-carboxamide  (cytoplasm)
   Genes: 1001718.3.889_12.peg
   Rhea 18448; KEGG R01127; MetaNetX MNXR100783

5. Glutamine Phosphoribosyldiphosphate Amidotransferase, EC 2.4.2.14
   L-glutamine + H2O + 5-Phospho-alpha-D-ribose 1-diphosphate -> L-glutamate + Diphosphate + 5-Phospho-beta-D-ribosylamine  (cytoplasm)
   Genes: 1001718.3.2645.peg or 1001718.3.5238.peg
   Rhea 14908; KEGG R01072; MetaNetX MNXR100287

6. phosphoribosylglycinamide synthetase, EC 6.3.4.13
   ATP + Glycine + 5-Phospho-beta-D-ribosylamine -> ADP + N1-(5-Phospho-D-ribosyl)glycinamide + H+ + phosphate  (cytoplasm)
   Genes: 1001718.3.2615.peg
   MetaNetX MNXR69784

7. phosphoribosylglycinamide formyltransferase, irreversible, EC 2.1.2.2
   10-Formyltetrahydrofolate + N1-(5-Phospho-D-ribosyl)glycinamide -> N2-Formyl-N1-(5-phospho-D-ribosyl)glycinamide + H+ + 5,6,7,8-Tetrahydrofolate  (cytoplasm)
   Genes: 1001718.3.1019_4.peg or 1001718.3.3587_3.peg or 1001718.3.4585_4.peg or 1001718.3.888_3.peg
   MetaNetX MNXR2551

8. Phosphoribosylformylglycinamidine Synthase, EC 6.3.5.3
   ATP + N2-Formyl-N1-(5-phospho-D-ribosyl)glycinamide + L-glutamine + H2O -> ADP + 2-(Formamido)-N1-(5-phospho-D-ribosyl)acetamidine + L-glutamate + H+ + phosphate  (cytoplasm)
   Genes: 1001718.3.2630_7.peg or 1001718.3.2631_6.peg or 1001718.3.2639_5.peg
   MetaNetX MNXR103165

9. phosphoribosylaminoimidazole synthase, EC 6.3.3.1
   ATP + 2-(Formamido)-N1-(5-phospho-D-ribosyl)acetamidine -> ADP + 5-amino-1-(5-phospho-D-ribosyl)imidazole + 2 H+ + phosphate  (cytoplasm)
   Genes: 1001718.3.2661_8.peg
   MetaNetX MNXR103157

10. Phosphoribosylaminoimidazole carboxylase, EC 4.1.1.21
   5-amino-1-(5-phospho-D-ribosyl)imidazole + ATP + Bicarbonate -> 5-amino-1-(5-phospho-D-ribosyl)imidazole-4-carboxylate + ADP + H+ + phosphate  (cytoplasm)
   Genes: 1001718.3.3866_22.peg or 1001718.3.3867_9.peg
   MetaNetX MNXR79878

11. phosphoribosylaminoimidazolesuccinocarboxamide synthase, EC 6.3.2.6
   5-amino-1-(5-phospho-D-ribosyl)imidazole-4-carboxylate + L-aspartate + ATP -> (S)-2-[5-Amino-1-(5-phospho-D-ribosyl)imidazole-4-carboxamido]succinate + ADP + H+ + phosphate  (cytoplasm)
   Genes: 1001718.3.2622_10.peg
   MetaNetX MNXR103158

12. GAR transformylase-T, EC 2.1.2.-
   ATP + Formate + N1-(5-Phospho-D-ribosyl)glycinamide -> ADP + N2-Formyl-N1-(5-phospho-D-ribosyl)glycinamide + H+ + phosphate  (cytoplasm)
   Genes: HJ74_RS21005 or HJ74_RS03950
   MetaNetX MNXR2552

Genes: HJ74_RS13355, 1001718.3.889_12.peg, 1001718.3.3866_22.peg, 1001718.3.3867_9.peg, 1001718.3.1019_4.peg, 1001718.3.3587_3.peg, 1001718.3.4585_4.peg, 1001718.3.888_3.peg, HJ74_RS21005, HJ74_RS03950, 1001718.3.2645.peg, 1001718.3.5238.peg, 1001718.3.2615.peg, 1001718.3.2661_8.peg, 1001718.3.2622_10.peg, 1001718.3.2630_7.peg, 1001718.3.2631_6.peg, 1001718.3.2639_5.peg